Cardiolipin Biosynthesis CL(i-13:0/i-17:0/i-14:0/i-24:0) (SMP0058667, PW059592)

Organism: Homo sapiens
Category: Disease

Summary
Cardiolipin (CL) is an important component of the inner mitochondrial membrane where it constitutes about 20% of the total lipid composition. It is essential for the optimal function of numerous enzymes that are involved in mitochondrial energy metabolism. (Wikipedia) Cardiolipin biosynthesis occurs mainly in the mitochondria, but there also exists an alternative synthesis route for CDP-diacylglycerol that takes place in the endoplasmic reticulum. This second route may supplement this pathway. All membrane-localized enzymes are coloured dark green in the image. First, dihydroxyacetone phosphate (or glycerone phosphate) from glycolysis is used by the cytosolic enzyme glycerol-3-phosphate dehydrogenase [NAD(+)] to synthesize sn-glycerol 3-phosphate. Second, the mitochondrial outer membrane enzyme glycerol-3-phosphate acyltransferase esterifies an acyl-group to the sn-1 position of sn-glycerol 3-phosphate to form 1-acyl-sn-glycerol 3-phosphate (lysophosphatidic acid or LPA). Third, the enzyme 1-acyl-sn-glycerol-3-phosphate acyltransferase converts LPA into phosphatidic acid (PA or 1,2-diacyl-sn-glycerol 3-phosphate) by esterifying an acyl-group to the sn-2 position of the glycerol backbone. PA is then transferred to the inner mitochondrial membrane to continue cardiolipin synthesis. Fourth, magnesium-dependent phosphatidate cytidylyltransferase catalyzes the conversion of PA into CDP-diacylglycerol. Fifth, CDP-diacylglycerol--glycerol-3-phosphate 3-phosphatidyltransferase synthesizes phosphatidylglycerophosphate (PGP). Sixth, phosphatidylglycerophosphatase and protein-tyrosine phosphatase dephosphorylates PGP to form phosphatidylglycerol (PG). Last, cardiolipin synthase catalyzes the synthesis of cardiolipin by transferring a phosphatidyl group from a second CDP-diacylglycerol to PG. It requires a divalent metal cation cofactor. Newly synthesized cardiolipins undergo remodeling, a process carried out by the enzyme tafazzin. A mutated tafazzin gene disrupts this post-synthetic remodeling and causes Barth syndrome (BTHS), an X-linked human disease (PMID: 16973164). BTHS patients seem to lack acyl specificity and consequently, many potential cardiolipin species can exist (PMID: 16226238).

Proteins
Phosphatidate cytidylyltransferase 2 (CDS2, O95674); Cardiolipin synthase (CRLS1, Q9UJA2); CDP-diacylglycerol--glycerol-3-phosphate 3-phosphatidyltransferase, mitochondrial (PGS1, Q32NB8); Glycerol-3-phosphate acyltransferase 1, mitochondrial (GPAM, Q9HCL2); Glycerol-3-phosphate dehydrogenase [NAD(+)], cytoplasmic (GPD1, P21695); Phosphatidylglycerophosphatase and protein-tyrosine phosphatase 1 (PTPMT1, Q8WUK0); 1-acyl-sn-glycerol-3-phosphate acyltransferase epsilon (AGPAT5, Q9NUQ2)

Metabolites
CDP-DG(i-13:0/i-17:0); CDP-DG(i-14:0/i-24:0); CL(i-13:0/i-17:0/i-14:0/i-24:0); Coenzyme A; Cytidine monophosphate; Cytidine triphosphate; Dihydroxyacetone phosphate; Glycerol 3-phosphate; Hydrogen Ion; Isoheptadecanoyl-CoA; Isotridecanoyl-CoA; LPA(i-13:0/0:0); NAD; NADH; PA(i-13:0/i-17:0); PG(i-13:0/i-17:0); PGP(i-13:0/i-17:0); Phosphate; Pyrophosphate; Water

Steps
1. NADH + Dihydroxyacetone phosphate + Hydrogen Ion => NAD + Glycerol 3-phosphate; catalyst: Glycerol-3-phosphate dehydrogenase [NAD(+)], cytoplasmic (GPD1)
2. Isotridecanoyl-CoA + Glycerol 3-phosphate => Coenzyme A + LPA(i-13:0/0:0); catalyst: Glycerol-3-phosphate acyltransferase 1, mitochondrial (GPAM)
3. LPA(i-13:0/0:0) + Isoheptadecanoyl-CoA => Coenzyme A + PA(i-13:0/i-17:0); catalyst: 1-acyl-sn-glycerol-3-phosphate acyltransferase epsilon (AGPAT5)
4. Cytidine triphosphate + PA(i-13:0/i-17:0) => CDP-DG(i-13:0/i-17:0) + Pyrophosphate; catalyst: Phosphatidate cytidylyltransferase 2 (CDS2); EC 2.7.7.41
5. CDP-DG(i-13:0/i-17:0) + Glycerol 3-phosphate => Cytidine monophosphate + PGP(i-13:0/i-17:0); catalyst: CDP-diacylglycerol--glycerol-3-phosphate 3-phosphatidyltransferase, mitochondrial (PGS1); EC 2.7.8.5
6. Water + PGP(i-13:0/i-17:0) => PG(i-13:0/i-17:0) + Phosphate; catalyst: Phosphatidylglycerophosphatase and protein-tyrosine phosphatase 1 (PTPMT1)
7. PG(i-13:0/i-17:0) + CDP-DG(i-14:0/i-24:0) => CL(i-13:0/i-17:0/i-14:0/i-24:0) + Cytidine monophosphate; catalyst: Cardiolipin synthase (CRLS1)

Linked pathways
Glycolysis via Dihydroxyacetone phosphate

References
PMID 16678169, PMID 21173190, PMID 22409430, PMID 18238778, PMID 16460752, PMID 24549054, PMID 7772607, PMID 14702039, PMID 17974005